Ascorbate and aldarate metabolism in Succinivibrio dextrinosolvens H5
Subsystem of AGORA 1.03 Succinivibrio dextrinosolvens H5, a genome-scale metabolic model of Succinivibrio dextrinosolvens H5. It holds 4 reactions and 4 genes.

- 2-Dehydro-3-deoxy-L-pentonate -> 2,5-Dioxopentanoate + Water in the cytosol. 2-Dehydro-3-deoxy-L-arabinonate hydro-lyase, encoded by g.244674.CDS.1247.
- D-Galactarate -> 5-Dehydro-4-deoxy-D-glucarate + Water in the cytosol. galactarate dehydratase (EC 4.2.1.42), encoded by g.244674.CDS.1465 or g.244674.CDS.1613.
- D-glucarate(2-) -> 5-Dehydro-4-deoxy-D-glucarate + Water in the cytosol. glucarate dehydratase (EC 4.2.1.40), encoded by g.244674.CDS.1789.
- D-glucarate(2-) -> 2-Dehydro-3-deoxy-D-glucarate + Water in the cytosol. D-glucarate hydro-lyase, encoded by g.244674.CDS.1789.